Reactions with no subsystem in an organism or community that the file does not name (part 2 of 8)
Subsystem of Model Exported from COBRA Toolbox (pwendering/COMMIT), a genome-scale metabolic model of an organism or community that the file does not name. It holds 1737 reactions and 1016 genes.

203. MNXR94773_c
   ATP + 2-Acyl-sn-glycero-3-phosphoglycerol (n-C14:1) + Tetradecenoate (n-C14:1) -> Diphosphate + AMP + Phosphatidylglycerol (ditetradec-7-enoyl, n-C14:1)  (cytosol)
   Genes: Soil777|Soil777.peg.1077

204. MNXR95146_c
   Dodecanoate (n-C12:0) + ATP + Acyl carrier protein -> Diphosphate + AMP + Dodecanoyl-ACP (n-C12:0ACP)  (cytosol)
   Genes: Soil777|Soil777.peg.1401 or Soil777|Soil777.peg.1413

205. MNXR94957_c
   H+ + Malonyl-[acyl-carrier protein] + Dodecanoyl-ACP (n-C12:0ACP) -> CO2 + 3-Oxotetradecanoyl-[acyl-carrier protein] + Acyl carrier protein  (cytosol)
   Genes: Soil777|Soil777.peg.3912

206. MNXR94944_c
   H+ + 3-Oxotetradecanoyl-[acyl-carrier protein] + NADPH -> NADP+ + (R)-3-Hydroxytetradecanoyl-[acyl-carrier protein]  (cytosol)
   Genes: Soil777|Soil777.peg.592

207. MNXR101421_c
   Malonyl-CoA + Acyl carrier protein <-> CoA + Malonyl-[acyl-carrier protein]  (cytosol)
   Genes: Soil777|Soil777.peg.2211

208. MNXR96373_c
   11 H+ + Acetoacetyl-ACP + 3 Malonyl-[acyl-carrier protein] + 8 NADPH -> 3 CO2 + 4 H2O + 8 NADP+ + 3 Acyl carrier protein + Decanoyl-ACP (n-C10:0ACP)  (cytosol)
   Genes: Soil777|Soil777.peg.592

209. MNXR99388_c
   3 H+ + Malonyl-[acyl-carrier protein] + 2 NADPH + Decanoyl-ACP (n-C10:0ACP) -> CO2 + H2O + 2 NADP+ + Dodecanoyl-ACP (n-C12:0ACP) + Acyl carrier protein  (cytosol)
   Genes: Soil777|Soil777.peg.2684 or Soil777|Soil777.peg.4264

210. MNXR95395_c
   H+ + Dodecanoyl-ACP (n-C12:0ACP) + Phosphate -> Dodecanoly-phosphate (n-C12:0) + Acyl carrier protein  (cytosol)

211. MNXR95876_c
   Dodecanoly-phosphate (n-C12:0) + H2O -> 2 H+ + Dodecanoate (n-C12:0) + Phosphate  (cytosol)
   Genes: Soil777|Soil777.peg.832

212. MNXR94757_c
   Dodecanoate (n-C12:0) + ATP + 2-Acyl-sn-glycero-3-phosphoethanolamine (n-C12:0) -> Diphosphate + AMP + Phosphatidylethanolamine (didodecanoyl, n-C12:0)  (cytosol)
   Genes: Soil777|Soil777.peg.1077

213. MNXR94771_c
   Dodecanoate (n-C12:0) + ATP + 2-Acyl-sn-glycero-3-phosphoglycerol (n-C12:0) -> Diphosphate + AMP + Phosphatidylglycerol (didodecanoyl, n-C12:0)  (cytosol)
   Genes: Soil777|Soil777.peg.1077

214. MNXR99390_c
   3 H+ + Dodecanoate (n-C12:0) + Malonyl-CoA + 2 NADPH -> CoA + CO2 + Tetradecanoate (n-C14:0) + H2O + 2 NADP+  (cytosol)
   Genes: Soil777|Soil777.peg.2677

215. MNXR94758_c
   Tetradecanoate (n-C14:0) + ATP + 2-Acyl-sn-glycero-3-phosphoethanolamine (n-C14:0) -> Diphosphate + AMP + Phosphatidylethanolamine (ditetradecanoyl, n-C14:0)  (cytosol)
   Genes: Soil777|Soil777.peg.1077

216. MNXR94772_c
   Tetradecanoate (n-C14:0) + ATP + 2-Acyl-sn-glycero-3-phosphoglycerol (n-C14:0) -> Diphosphate + AMP + Phosphatidylglycerol (ditetradecanoyl, n-C14:0)  (cytosol)
   Genes: Soil777|Soil777.peg.1077

217. MNXR99145_c
   CoA + Tetradecanoate (n-C14:0) + ATP -> Diphosphate + AMP + Tetradecanoyl-CoA (n-C14:0CoA)  (cytosol)
   Genes: Soil777|Soil777.peg.1302 or Soil777|Soil777.peg.143 or Soil777|Soil777.peg.2362 or Soil777|Soil777.peg.2772 or Soil777|Soil777.peg.3065 or Soil777|Soil777.peg.838

218. MNXR95300_c
   Tetradecanoyl-CoA (n-C14:0CoA) + FAD <-> FADH2 + Trans-Tetradec-2-enoyl-CoA  (cytosol)
   Genes: Soil777|Soil777.peg.1323

219. MNXR96940_c
   Tetradecenoyl-CoA (n-C14:1CoA) <-> Trans-Tetradec-2-enoyl-CoA  (cytosol)
   Genes: Soil777|Soil777.peg.3341

220. MNXR97891_c
   H2O + Trans-Tetradec-2-enoyl-CoA -> (S)-3-Hydroxytetradecanoyl-CoA  (cytosol)
   Genes: Soil777|Soil777.peg.3045 or Soil777|Soil777.peg.2454 or Soil777|Soil777.peg.2298 or Soil777|Soil777.peg.3470 or Soil777|Soil777.peg.4255 or Soil777|Soil777.peg.3826

221. MNXR100547_c_2
   (S)-3-Hydroxytetradecanoyl-CoA + NAD+ -> H+ + NADH + 3-Oxotetradecanoyl-CoA  (cytosol)

222. MNXR99129_c
   H2O + Tetradecanoyl-CoA (n-C14:0CoA) -> H+ + CoA + Tetradecanoate (n-C14:0)  (cytosol)
   Genes: Soil777|Soil777.peg.1369 or Soil777|Soil777.peg.3828

223. MNXR99245_c
   7 CoA + Tetradecanoate (n-C14:0) + 6 H2O + ATP + 6 FAD + 6 NAD+ -> 6 H+ + 6 NADH + Diphosphate + AMP + 7 Acetyl-CoA + 6 FADH2  (cytosol)
   Genes: (Soil777|Soil777.peg.3065 and Soil777|Soil777.peg.3826) or (Soil777|Soil777.peg.2454 and Soil777|Soil777.peg.2469 and Soil777|Soil777.peg.3470 and Soil777|Soil777.peg.3471)

224. MNXR100660_c
   Acetoacetyl-CoA + H2O + Acetyl-CoA -> H+ + CoA + Hydroxymethylglutaryl CoA C27H39N7O20P3S  (cytosol)
   Genes: Soil777|Soil777.peg.592 and Soil777|Soil777.peg.634

225. MNXR100662_c
   Hydroxymethylglutaryl CoA C27H39N7O20P3S -> Acetoacetate + Acetyl-CoA  (cytosol)
   Genes: Soil777|Soil777.peg.3917

226. MNXR102148_c
   Acetoacetate + Succinyl-CoA -> Acetoacetyl-CoA + Succinate  (cytosol)

227. MNXR95194_c_2
   CoA + Acetoacetyl-CoA -> 2 Acetyl-CoA  (cytosol)
   Genes: Soil777|Soil777.peg.2298 or Soil777|Soil777.peg.3826 or Soil777|Soil777.peg.3831

228. MNXR100911_c
   23 H+ + Acetyl-CoA + 8 Malonyl-CoA + 16 NADPH -> 9 CoA + 8 CO2 + 7 H2O + Octadecanoate (n-C18:0) + 16 NADP+  (cytosol)
   Genes: Soil777|Soil777.peg.592 or (Soil777|Soil777.peg.3912 and Soil777|Soil777.peg.592) or (Soil777|Soil777.peg.1419 and Soil777|Soil777.peg.2950 and Soil777|Soil777.peg.3912) or (Soil777|Soil777.peg.1419 and Soil777|Soil777.peg.3628 and Soil777|Soil777.peg.3912) or (Soil777|Soil777.peg.1419 and Soil777|Soil777.peg.3912 and Soil777|Soil777.peg.592)

229. MNXR99259_c
   9 CoA + 8 H2O + Octadecanoate (n-C18:0) + ATP + 8 FAD + 8 NAD+ -> 8 H+ + 8 NADH + Diphosphate + AMP + 9 Acetyl-CoA + 8 FADH2  (cytosol)
   Genes: Soil777|Soil777.peg.2677 or Soil777|Soil777.peg.3914

230. MNXR100913_c
   H+ + Malonyl-[acyl-carrier protein] + Acetyl-CoA -> CoA + Acetoacetyl-ACP + CO2  (cytosol)
   Genes: (Soil777|Soil777.peg.1419 and Soil777|Soil777.peg.3912) or (Soil777|Soil777.peg.3912 and Soil777|Soil777.peg.592)

231. MNXR96378_c
   14 H+ + Acetoacetyl-ACP + 4 Malonyl-[acyl-carrier protein] + 10 NADPH -> 4 CO2 + 5 H2O + 10 NADP+ + Dodecanoyl-ACP (n-C12:0ACP) + 4 Acyl carrier protein  (cytosol)
   Genes: Soil777|Soil777.peg.592 or (Soil777|Soil777.peg.3912 and Soil777|Soil777.peg.592)

232. MNXR99392_c
   3 H+ + Malonyl-[acyl-carrier protein] + 2 NADPH + Dodecanoyl-ACP (n-C12:0ACP) -> CO2 + H2O + 2 NADP+ + Myristoyl-ACP (n-C14:0ACP) + Acyl carrier protein  (cytosol)
   Genes: Soil777|Soil777.peg.2684 or Soil777|Soil777.peg.4264

233. MNXR95396_c
   H+ + Myristoyl-ACP (n-C14:0ACP) + Phosphate -> Tetradecanoyl-phosphate (n-C14:0) + Acyl carrier protein  (cytosol)

234. MNXR95877_c
   Tetradecanoyl-phosphate (n-C14:0) + H2O -> 2 H+ + Tetradecanoate (n-C14:0) + Phosphate  (cytosol)
   Genes: Soil777|Soil777.peg.832

235. MNXR99396_c
   3 H+ + Tetradecanoate (n-C14:0) + Malonyl-CoA + 2 NADPH -> Hexadecanoate (n-C16:0) + CoA + CO2 + H2O + 2 NADP+  (cytosol)
   Genes: Soil777|Soil777.peg.2677

236. MNXR99257_c
   Hexadecanoate (n-C16:0) + 8 CoA + 7 H2O + ATP + 7 FAD + 7 NAD+ -> 7 H+ + 7 NADH + Diphosphate + AMP + 8 Acetyl-CoA + 7 FADH2  (cytosol)
   Genes: Soil777|Soil777.peg.2677

237. MNXR100915_c
   22 H+ + Acetyl-CoA + 8 Malonyl-CoA + 15 NADPH -> 9 CoA + 8 CO2 + 7 H2O + Octadecenoate (n-C18:1) + 15 NADP+  (cytosol)
   Genes: (Soil777|Soil777.peg.1419 and Soil777|Soil777.peg.3912) or (Soil777|Soil777.peg.3912 and Soil777|Soil777.peg.592)

238. MNXR99168_c
   CoA + ATP + Octadecenoate (n-C18:1) -> Diphosphate + AMP + Octadecenoyl-CoA (n-C18:1CoA)  (cytosol)
   Genes: Soil777|Soil777.peg.969

239. MNXR96942_c
   Octadecenoyl-CoA (n-C18:1CoA) <-> Trans-Octadec-2-enoyl-CoA  (cytosol)
   Genes: Soil777|Soil777.peg.1978

240. MNXR95317_c
   Stearoyl-CoA (n-C18:0CoA) + FAD <-> FADH2 + Trans-Octadec-2-enoyl-CoA  (cytosol)
   Genes: Soil777|Soil777.peg.4385

241. MNXR97893_c
   (S)-3-Hydroxyoctadecanoyl-CoA <-> H2O + Trans-Octadec-2-enoyl-CoA  (cytosol)
   Genes: Soil777|Soil777.peg.1602

242. MNXR99134_c
   Octadecenoyl-CoA (n-C18:1CoA) + H2O -> H+ + CoA + Octadecenoate (n-C18:1)  (cytosol)
   Genes: Soil777|Soil777.peg.1302 or Soil777|Soil777.peg.2953 or Soil777|Soil777.peg.3065 or Soil777|Soil777.peg.4258

243. MNXR99246_c
   9 CoA + 8 H2O + ATP + Octadecenoate (n-C18:1) + 7 FAD + 8 NAD+ -> 8 H+ + 8 NADH + Diphosphate + AMP + 9 Acetyl-CoA + 7 FADH2  (cytosol)
   Genes: (Soil777|Soil777.peg.3065 and Soil777|Soil777.peg.3826) or (Soil777|Soil777.peg.2454 and Soil777|Soil777.peg.2469 and Soil777|Soil777.peg.3470 and Soil777|Soil777.peg.3471)

244. MNXR100917_c
   17 H+ + Acetyl-CoA + 6 Malonyl-CoA + 12 NADPH -> 7 CoA + 6 CO2 + Tetradecanoate (n-C14:0) + 5 H2O + 12 NADP+  (cytosol)
   Genes: Soil777|Soil777.peg.2684 or Soil777|Soil777.peg.4264

245. MNXR99400_c
   4 H+ + Tetradecanoate (n-C14:0) + O2 + Malonyl-CoA + 3 NADPH -> CoA + CO2 + 3 H2O + 3 NADP+ + Hexadecenoate (n-C16:1)  (cytosol)
   Genes: Soil777|Soil777.peg.2677

246. MNXR100923_c
   19 H+ + Acetyl-CoA + 7 Malonyl-CoA + 13 NADPH -> 8 CoA + 7 CO2 + 6 H2O + 13 NADP+ + Hexadecenoate (n-C16:1)  (cytosol)
   Genes: Soil777|Soil777.peg.2684 or Soil777|Soil777.peg.4264

247. MNXR100924_c
   20 H+ + Acetyl-CoA + 7 Malonyl-CoA + 14 NADPH -> Hexadecanoate (n-C16:0) + 8 CoA + 7 CO2 + 6 H2O + 14 NADP+  (cytosol)
   Genes: Soil777|Soil777.peg.2298 or Soil777|Soil777.peg.3826 or Soil777|Soil777.peg.3831

248. MNXR99402_c
   3 H+ + Hexadecanoate (n-C16:0) + Malonyl-CoA + 2 NADPH -> CoA + CO2 + H2O + Octadecanoate (n-C18:0) + 2 NADP+  (cytosol)
   Genes: Soil777|Soil777.peg.2677

249. MNXR101146_c
   H2O + 1-octadecanoyl-sn-glycerol 3-phosphate <-> H+ + Octadecanoate (n-C18:0) + Glycerol 3-phosphate  (cytosol)
   Genes: Soil777|Soil777.peg.2605 or Soil777|Soil777.peg.3722

250. MNXR99164_c
   CoA + Octadecanoate (n-C18:0) + ATP -> Diphosphate + AMP + Stearoyl-CoA (n-C18:0CoA)  (cytosol)
   Genes: Soil777|Soil777.peg.143

251. MNXR97240_c
   H+ + Stearoyl-CoA (n-C18:0CoA) + O2 + NADPH -> Octadecenoyl-CoA (n-C18:1CoA) + 2 H2O + NADP+  (cytosol)

252. MNXR99133_c
   H2O + Stearoyl-CoA (n-C18:0CoA) -> H+ + CoA + Octadecanoate (n-C18:0)  (cytosol)
   Genes: Soil777|Soil777.peg.3828

253. MNXR117987_c
   3 Acetoacetyl-ACP + Octadecanoate (n-C18:0) + ATP -> Diphosphate + AMP + 2 Stearoyl acyl carrier protein  (cytosol)
   Genes: Soil777|Soil777.peg.2651

254. MNXR111353_c
   H+ + NADH + Trans-octadec-2-enoyl-[acyl-carrier protein] <-> Stearoyl acyl carrier protein + NAD+  (cytosol)
   Genes: Soil777|Soil777.peg.4170 and Soil777|Soil777.peg.4170

255. MNXR108126_c
   2 H+ + O2 + 2 Stearoyl acyl carrier protein + 4 Reduced ferredoxin -> 2 H2O + Octadecenoyl ACP + 4 Oxidized ferredoxin  (cytosol)
   Genes: Soil777|Soil777.peg.3628 or Soil777|Soil777.peg.4264 or Soil777|Soil777.peg.2391

256. MNXR99642_c
   NADP+ + Reduced ferredoxin <-> H+ + NADPH + Oxidized ferredoxin  (cytosol)
   Genes: Soil777|Soil777.peg.239 or Soil777|Soil777.peg.240

257. MNXR102196_c
   H+ + CoA + 2-Oxoglutarate + Oxidized ferredoxin -> CO2 + Succinyl-CoA + Reduced ferredoxin  (cytosol)
   Genes: Soil777|Soil777.peg.342

258. MNXR135089_c
   H+ + CO2 + Acetyl-CoA + Reduced ferredoxin <-> CoA + Pyruvate + Oxidized ferredoxin  (cytosol)
   Genes: Soil777|Soil777.peg.2504

259. MNXR135077_c
   3 H2O + Hydrogen sulfide + 3 Oxidized ferredoxin <-> 6 H+ + Sulfite + 3 Reduced ferredoxin  (cytosol)
   Genes: Soil777|Soil777.peg.1509

260. MNXR95636_c
   Thiosulfate + O-Acetyl-L-serine + Reduced thioredoxin <-> H+ + Sulfite + Oxidized thioredoxin + Acetate + L-Cysteine  (cytosol)
   Genes: Soil777|Soil777.peg.2098

261. MNXR104457_c
   5 H+ + 3 NADH + Sulfite -> 3 H2O + 3 NAD+ + Hydrogen sulfide  (cytosol)
   Genes: Soil777|Soil777.peg.1403 or Soil777|Soil777.peg.1457 or Soil777|Soil777.peg.715 or (Soil777|Soil777.peg.1403 and Soil777|Soil777.peg.1404) or (Soil777|Soil777.peg.1406 and Soil777|Soil777.peg.1457)

262. MNXR138148_c
   Dethiobiotin + 2 Sulfur <-> Biotin + Hydrogen sulfide  (cytosol)
   Genes: Soil777|Soil777.peg.2430 and Soil777|Soil777.peg.608

263. MNXR97007_c
   O-Acetyl-L-serine + Hydrogen sulfide <-> Acetate + L-Cysteine  (cytosol)
   Genes: Soil777|Soil777.peg.1115 or Soil777|Soil777.peg.4013 or Soil777|Soil777.peg.3766 or Soil777|Soil777.peg.3308 or Soil777|Soil777.peg.2891 or Soil777|Soil777.peg.656 or Soil777|Soil777.peg.3556 or Soil777|Soil777.peg.3340 or Soil777|Soil777.peg.3250 or Soil777|Soil777.peg.471

264. MNXR134353_c
   L-Cysteine + O Acetyl L homoserine <-> H+ + Acetate + Cystathionine  (cytosol)
   Genes: Soil777|Soil777.peg.2677

265. MNXR106436_c
   CoA + Acetate + ATP <-> Acetyl-CoA + ADP + Phosphate  (cytosol)
   Genes: Soil777|Soil777.peg.3450 or Soil777|Soil777.peg.1595 or Soil777|Soil777.peg.736

266. MNXR101347_c
   H2O + Acetyl-CoA + Glyoxylate -> H+ + CoA + L-Malate  (cytosol)
   Genes: Soil777|Soil777.peg.720 and Soil777|Soil777.peg.721 and Soil777|Soil777.peg.722

267. MNXR99705_c
   H2O + Fumarate <-> L-Malate  (cytosol)
   Genes: Soil777|Soil777.peg.1376 or Soil777|Soil777.peg.944

268. MNXR101439_c
   NAD+ + L-Malate <-> H+ + NADH + Oxaloacetate  (cytosol)
   Genes: Soil777|Soil777.peg.2025 or Soil777|Soil777.peg.2528

269. MNXR96079_c
   2-Oxoglutarate + L-Aspartate <-> Oxaloacetate + L-Glutamate  (cytosol)
   Genes: Soil777|Soil777.peg.3876

270. MNXR102097_c
   H+ + Oxaloacetate -> CO2 + Pyruvate  (cytosol)

271. MNXR97394_c
   Pyruvate + L-Aspartate 4-semialdehyde -> H+ + 2 H2O + 2,3-Dihydrodipicolinate  (cytosol)
   Genes: Soil777|Soil777.peg.449

272. MNXR138232_c
   H+ + NADPH + 2,3-Dihydrodipicolinate -> NADP+ + 2,3,4,5-Tetrahydrodipicolinate  (cytosol)
   Genes: Soil777|Soil777.peg.2882

273. MNXR138858_c
   H2O + Succinyl-CoA + 2,3,4,5-Tetrahydrodipicolinate -> CoA + N-Succinyl-2-L-amino-6-oxoheptanedioate  (cytosol)

274. MNXR104301_c
   N-Succinyl-2-L-amino-6-oxoheptanedioate + L-Glutamate -> N-Succinyl-LL-2,6-diaminoheptanedioate + 2-Oxoglutarate  (cytosol)
   Genes: Soil777|Soil777.peg.77

275. MNXR104300_c
   N-Succinyl-LL-2,6-diaminoheptanedioate + H2O -> Succinate + LL-2,6-Diaminoheptanedioate  (cytosol)
   Genes: Soil777|Soil777.peg.2697

276. MNXR99637_c
   Menaquinol 8 + Fumarate <-> Succinate + Menaquinone 8  (cytosol)
   Genes: Soil777|Soil777.peg.1937 or Soil777|Soil777.peg.2864 or Soil777|Soil777.peg.2863

277. MNXR99639_c
   2-Demethylmenaquinol 8 + Fumarate <-> 2-Demethylmenaquinone 8 + Succinate  (cytosol)
   Genes: Soil777|Soil777.peg.3583 or Soil777|Soil777.peg.3688 or Soil777|Soil777.peg.3689 or Soil777|Soil777.peg.3582 or Soil777|Soil777.peg.3690 or Soil777|Soil777.peg.3687 or Soil777|Soil777.peg.3685 or Soil777|Soil777.peg.3693

278. MNXR95822_c
   H+ + S-Adenosyl-L-methionine + 2-Demethylmenaquinone 8 -> S-Adenosyl-L-homocysteine + Menaquinol 8  (cytosol)
   Genes: Soil777|Soil777.peg.3308 or Soil777|Soil777.peg.3539 or Soil777|Soil777.peg.656

279. MNXR95625_c
   S-Adenosyl-L-homocysteine + H2O -> Adenine + S-Ribosyl-L-homocysteine  (cytosol)
   Genes: Soil777|Soil777.peg.1258

280. MNXR95482_c
   Adenine + 5-Phospho-alpha-D-ribose 1-diphosphate -> Diphosphate + AMP  (cytosol)
   Genes: Soil777|Soil777.peg.830

281. MNXR103343_c
   Adenosine + Phosphate <-> Adenine + Alpha-D-Ribose 1-phosphate  (cytosol)
   Genes: Soil777|Soil777.peg.1308 or Soil777|Soil777.peg.2640

282. MNXR138728_c
   Deoxyadenosine + Phosphate <-> Adenine + 2-Deoxy-D-ribose 1-phosphate  (cytosol)
   Genes: Soil777|Soil777.peg.1308 or Soil777|Soil777.peg.2640

283. MNXR138258_c
   Deoxyuridine + Phosphate <-> Uracil + 2-Deoxy-D-ribose 1-phosphate  (cytosol)
   Genes: Soil777|Soil777.peg.3821

284. MNXR138729_c
   Deoxyguanosine + Phosphate <-> Guanine + 2-Deoxy-D-ribose 1-phosphate  (cytosol)
   Genes: Soil777|Soil777.peg.2033

285. MNXR138730_c
   Phosphate + Deoxyinosine <-> Hypoxanthine + 2-Deoxy-D-ribose 1-phosphate  (cytosol)
   Genes: Soil777|Soil777.peg.1668

286. MNXR138868_c
   Thymidine + Phosphate <-> Thymine + 2-Deoxy-D-ribose 1-phosphate  (cytosol)
   Genes: Soil777|Soil777.peg.324

287. MNXR104887_c
   Thymidine + Phosphate <-> Thymine + 2-deoxy-alpha-D-ribose 1-phosphate  (cytosol)
   Genes: Soil777|Soil777.peg.1048

288. MNXR103348_c
   Phosphate + Deoxyinosine <-> Hypoxanthine + 2-deoxy-alpha-D-ribose 1-phosphate  (cytosol)
   Genes: Soil777|Soil777.peg.592

289. MNXR100747_c
   H2O + Hypoxanthine + NAD+ -> H+ + NADH + Xanthine  (cytosol)

290. MNXR105243_c
   Xanthine + 5-Phospho-alpha-D-ribose 1-diphosphate -> Diphosphate + XMP  (cytosol)
   Genes: Soil777|Soil777.peg.838 or Soil777|Soil777.peg.1302 or Soil777|Soil777.peg.1521 or Soil777|Soil777.peg.3065

291. MNXR100384_c
   H2O + XMP + ATP + L-Glutamine -> 3 H+ + Diphosphate + GMP + AMP + L-Glutamate  (cytosol)
   Genes: Soil777|Soil777.peg.739

292. MNXR100144_c
   GMP + ATP <-> GDP + ADP  (cytosol)
   Genes: (Soil777|Soil777.peg.2128 and Soil777|Soil777.peg.2129) or (Soil777|Soil777.peg.720 and Soil777|Soil777.peg.721 and Soil777|Soil777.peg.722)

293. MNXR100381_c
   GMP + H2O -> Guanosine + Phosphate  (cytosol)
   Genes: (Soil777|Soil777.peg.1347 and Soil777|Soil777.peg.1346) or Soil777|Soil777.peg.1346 or Soil777|Soil777.peg.1347

294. MNXR103345_c
   Guanosine + Phosphate <-> Guanine + Alpha-D-Ribose 1-phosphate  (cytosol)
   Genes: Soil777|Soil777.peg.1308 or Soil777|Soil777.peg.2640

295. MNXR100464_c
   H+ + H2O + Guanine -> Ammonium + Xanthine  (cytosol)
   Genes: Soil777|Soil777.peg.1263 (can also be spontaneous)

296. MNXR100409_c
   Guanine + 5-Phospho-alpha-D-ribose 1-diphosphate -> Diphosphate + GMP  (cytosol)
   Genes: none (spontaneous)

297. MNXR100145_c
   H+ + GMP + DATP <-> GDP + DADP  (cytosol)
   Genes: Soil777|Soil777.peg.800

298. MNXR101940_c
   ATP + DADP -> DATP + ADP  (cytosol)
   Genes: Soil777|Soil777.peg.644

299. MNXR97174_c
   H+ + H2O + DATP -> DITP + Ammonium  (cytosol)
   Genes: Soil777|Soil777.peg.3109 or Soil777|Soil777.peg.4203

300. MNXR102050_c
   DITP + H2O -> H+ + Diphosphate + DIMP  (cytosol)
   Genes: Soil777|Soil777.peg.1660 or Soil777|Soil777.peg.3427 or Soil777|Soil777.peg.4048 or Soil777|Soil777.peg.803 or Soil777|Soil777.peg.883

301. MNXR102031_c
   DIMP + H2O -> Phosphate + Deoxyinosine  (cytosol)
   Genes: Soil777|Soil777.peg.2548 or Soil777|Soil777.peg.3180 or Soil777|Soil777.peg.759

302. MNXR97173_c
   H2O + DATP -> H+ + Diphosphate + DAMP  (cytosol)
   Genes: Soil777|Soil777.peg.4048

303. MNXR102036_c
   H2O + DAMP -> Deoxyadenosine + Phosphate  (cytosol)
   Genes: Soil777|Soil777.peg.981 and Soil777|Soil777.peg.981

304. MNXR97076_c
   H+ + H2O + Deoxyadenosine -> Ammonium + Deoxyinosine  (cytosol)

305. MNXR103344_c
   Deoxyadenosine + Phosphate <-> Adenine + 2-deoxy-alpha-D-ribose 1-phosphate  (cytosol)
   Genes: Soil777|Soil777.peg.2412

306. MNXR95443_c
   H+ + Adenine + H2O -> 2 Ammonium + Hypoxanthine  (cytosol)
   Genes: Soil777|Soil777.peg.4097

307. MNXR100752_c
   Hypoxanthine + 5-Phospho-alpha-D-ribose 1-diphosphate -> Diphosphate + IMP  (cytosol)
   Genes: Soil777|Soil777.peg.2698 or Soil777|Soil777.peg.414

308. MNXR95495_c
   IMP + L-Aspartate + GTP -> 2 H+ + GDP + N6-(1,2-Dicarboxyethyl)-AMP + Phosphate  (cytosol)

309. MNXR95493_c
   N6-(1,2-Dicarboxyethyl)-AMP <-> AMP + Fumarate  (cytosol)

310. MNXR108966_c
   (S)-2-[5-Amino-1-(5-phospho-D-ribosyl)imidazole-4-carboxamido]succinate <-> 5-Amino-1-(5-Phospho-D-ribosyl)imidazole-4-carboxamide + Fumarate  (cytosol)
   Genes: Soil777|Soil777.peg.1187 or Soil777|Soil777.peg.2766

311. MNXR95639_c
   10-Formyltetrahydrofolate + 5-Amino-1-(5-Phospho-D-ribosyl)imidazole-4-carboxamide <-> 5-Formamido-1-(5-phospho-D-ribosyl)imidazole-4-carboxamide + 5,6,7,8-Tetrahydrofolate  (cytosol)
   Genes: Soil777|Soil777.peg.2098

312. MNXR100783_c
   IMP + H2O <-> 5-Formamido-1-(5-phospho-D-ribosyl)imidazole-4-carboxamide  (cytosol)
   Genes: Soil777|Soil777.peg.1349 or Soil777|Soil777.peg.3639

313. MNXR139287_c
   10-Formyltetrahydrofolate + 5-Amino-1-(5-Phospho-D-ribosyl)imidazole-4-carboxamide <-> 5-Formamido-1-(5-phospho-D-ribosyl)imidazole-4-carboxamide + Tetrahydrofolate  (cytosol)
   Genes: Soil777|Soil777.peg.2644 or Soil777|Soil777.peg.131 or Soil777|Soil777.peg.2945 or Soil777|Soil777.peg.3317 or Soil777|Soil777.peg.1974 or Soil777|Soil777.peg.330

314. MNXR140005_c
   5-Amino-1-(5-Phospho-D-ribosyl)imidazole-4-carboxamide + FORMYL-THF-GLU-N <-> 5-Formamido-1-(5-phospho-D-ribosyl)imidazole-4-carboxamide + Tetrahydrofolate  (cytosol)
   Genes: Soil777|Soil777.peg.3805

315. MNXR141852_c
   H2O + Glycine + 5 10 Methylenetetrahydrofolate <-> L-Serine + Tetrahydrofolate  (cytosol)
   Genes: (Soil777|Soil777.peg.3912 and Soil777|Soil777.peg.3914) or Soil777|Soil777.peg.3406

316. MNXR138197_c
   L-Serine + L-Homocysteine -> H2O + L-Cystathionine  (cytosol)
   Genes: Soil777|Soil777.peg.2872 and Soil777|Soil777.peg.2873 and Soil777|Soil777.peg.2874

317. MNXR138161_c
   H2O + L-Cystathionine -> Ammonium + Pyruvate + L-Homocysteine  (cytosol)
   Genes: Soil777|Soil777.peg.4060

318. MNXR138198_c
   L-Serine + L-Homocysteine -> L Cystathionine C7H14N2O4S + H2O  (cytosol)
   Genes: Soil777|Soil777.peg.1284

319. MNXR138196_c
   L Cystathionine C7H14N2O4S + H2O -> Ammonium + Pyruvate + L-Homocysteine  (cytosol)

320. MNXR138506_c
   S-Adenosyl-L-methionine + L-Homocysteine -> H+ + S-Adenosyl-L-homocysteine + L-Methionine  (cytosol)

321. MNXR110922_c
   S-Adenosyl-L-methionine + Uroporphyrinogen III <-> H+ + S-Adenosyl-L-homocysteine + Precorrin 1  (cytosol)
   Genes: Soil777|Soil777.peg.3517

322. MNXR110923_c
   S-Adenosyl-L-methionine + Precorrin 1 <-> S-Adenosyl-L-homocysteine + Dihydrosirohydrochlorin  (cytosol)
   Genes: Soil777|Soil777.peg.445

323. MNXR95492_c
   S-Adenosyl-L-homocysteine + H2O <-> Homocysteine + Adenosine  (cytosol)
   Genes: Soil777|Soil777.peg.2711 or Soil777|Soil777.peg.4312

324. MNXR106903_c
   Homocysteine + L-Serine <-> H2O + Cystathionine  (cytosol)
   Genes: Soil777|Soil777.peg.3915

325. MNXR107552_c
   H+ + Succinate + Cystathionine <-> L-Cysteine + O-Succinyl-L-homoserine  (cytosol)
   Genes: Soil777|Soil777.peg.521

326. MNXR97005_c
   H+ + L-Cysteine + NADPH -> L-Alanine + NADP+ + Hydrogen sulfide  (cytosol)
   Genes: Soil777|Soil777.peg.2435 or Soil777|Soil777.peg.972

327. MNXR95687_c
   H2O + L-Alanine + NAD+ -> H+ + NADH + Ammonium + Pyruvate  (cytosol)
   Genes: Soil777|Soil777.peg.2836

328. MNXR97831_c
   H+ + Pyruvate + Glyceraldehyde 3-phosphate -> CO2 + 1-deoxy-D-xylulose 5-phosphate  (cytosol)

329. MNXR97830_c
   H+ + NADPH + 1-deoxy-D-xylulose 5-phosphate -> 2-C-methyl-D-erythritol 4-phosphate + NADP+  (cytosol)

330. MNXR96807_c
   H+ + 2-C-methyl-D-erythritol 4-phosphate + CTP -> Diphosphate + 4-(cytidine 5'-diphospho)-2-C-methyl-D-erythritol  (cytosol)
   Genes: none (spontaneous)

331. MNXR96558_c
   4-(cytidine 5'-diphospho)-2-C-methyl-D-erythritol + ATP -> H+ + 2-phospho-4-(cytidine 5'-diphospho)-2-C-methyl-D-erythritol + ADP  (cytosol)
   Genes: Soil777|Soil777.peg.1634 or Soil777|Soil777.peg.3084

332. MNXR101424_c
   2-phospho-4-(cytidine 5'-diphospho)-2-C-methyl-D-erythritol -> 2-C-methyl-D-erythritol 2,4-cyclodiphosphate + CMP  (cytosol)
   Genes: Soil777|Soil777.peg.1007

333. MNXR101447_c
   H+ + 2-C-methyl-D-erythritol 2,4-cyclodiphosphate -> H2O + 1-hydroxy-2-methyl-2-(E)-butenyl 4-diphosphate  (cytosol)
   Genes: Soil777|Soil777.peg.992

334. MNXR97524_c
   H+ + NADH + 1-hydroxy-2-methyl-2-(E)-butenyl 4-diphosphate -> Dimethylallyl diphosphate + H2O + NAD+  (cytosol)
   Genes: Soil777|Soil777.peg.2052 or Soil777|Soil777.peg.684 or Soil777|Soil777.peg.803

335. MNXR97512_c
   Dimethylallyl diphosphate + Isopentenyl diphosphate -> Geranyl diphosphate + Diphosphate  (cytosol)
   Genes: Soil777|Soil777.peg.140 or Soil777|Soil777.peg.2052

336. MNXR99634_c
   Geranyl diphosphate + Isopentenyl diphosphate -> Diphosphate + Farnesyl diphosphate  (cytosol)
   Genes: Soil777|Soil777.peg.2024 or Soil777|Soil777.peg.2055

337. MNXR97190_c
   Farnesyl diphosphate + 7 Isopentenyl diphosphate -> 7 Diphosphate + (E,E,E,E,E,E,E,Z,Z) Decaprenyl diphosphate  (cytosol)
   Genes: Soil777|Soil777.peg.117

338. MNXR105053_c
   Isopentenyl diphosphate + (E,E,E,E,E,E,E,Z,Z) Decaprenyl diphosphate -> Diphosphate + Undecaprenyl diphosphate  (cytosol)

339. MNXR105042_c
   H2O + Undecaprenyl diphosphate -> H+ + Undecaprenyl phosphate + Phosphate  (cytosol)
   Genes: Soil777|Soil777.peg.1515 or Soil777|Soil777.peg.2038 or Soil777|Soil777.peg.3091 or Soil777|Soil777.peg.948

340. MNXR102373_c
   UDP-N-acetylmuramoyl-L-alanyl-D-glutamyl-meso-2,6-diaminopimeloyl-D-alanyl-D-alanine + Undecaprenyl phosphate -> Undecaprenyl-diphospho-N-acetylmuramoyl-L-alanyl-D-glutamyl-meso-2,6-diaminopimeloyl-D-alanyl-D-alanine + UMP  (cytosol)
   Genes: Soil777|Soil777.peg.1587

341. MNXR105037_c
   Undecaprenyl-diphospho-N-acetylmuramoyl-L-alanyl-D-glutamyl-meso-2,6-diaminopimeloyl-D-alanyl-D-alanine + UDP-N-acetyl-D-glucosamine -> H+ + UDP + Undecaprenyl-diphospho-N-acetylmuramoyl-(N-acetylglucosamine)-L-ala-D-glu-meso-2,6-diaminopimeloyl-D-ala-D-ala  (cytosol)
   Genes: Soil777|Soil777.peg.1611

342. MNXR132731_c
   Undecaprenyl phosphate + UDPMurAcoyl L Ala D gamma Glu L Lys D Ala D Ala <-> MurAcoyl L Ala D gamma Glu L Lys D Ala D Ala diphospho undecaprenol + UMP  (cytosol)
   Genes: Soil777|Soil777.peg.2836 or Soil777|Soil777.peg.4540 or Soil777|Soil777.peg.1528

343. MNXR109724_c
   UDPMurAcoyl L Ala D gamma Glu L Lys D Ala D Ala + di-trans,octa-cis-undecaprenyl phosphate <-> MurAcoyl L Ala D gamma Glu L Lys D Ala D Ala diphospho undecaprenol + UMP  (cytosol)
   Genes: Soil777|Soil777.peg.592

344. MNXR102032_c
   H2O + UMP -> Uridine + Phosphate  (cytosol)
   Genes: Soil777|Soil777.peg.3168 or Soil777|Soil777.peg.2909 or Soil777|Soil777.peg.3359

345. MNXR103377_c
   Uridine + Phosphate <-> Uracil + Alpha-D-Ribose 1-phosphate  (cytosol)
   Genes: Soil777|Soil777.peg.2238 or Soil777|Soil777.peg.2242

346. MNXR105142_c
   Uracil + 5-Phospho-alpha-D-ribose 1-diphosphate -> Diphosphate + UMP  (cytosol)
   Genes: Soil777|Soil777.peg.4219

347. MNXR95251_c
   Undecaprenyl phosphate + UDP-N-acetyl-D-glucosamine <-> Undecaprenyl diphospho N acetyl glucosamine + UMP  (cytosol)
   Genes: (Soil777|Soil777.peg.3912 and Soil777|Soil777.peg.3914) or Soil777|Soil777.peg.3406

348. MNXR105118_c
   ATP + UMP -> UDP + ADP  (cytosol)
   Genes: Soil777|Soil777.peg.101

349. MNXR97818_c
   Deoxyuridine + Phosphate <-> Uracil + 2-deoxy-alpha-D-ribose 1-phosphate  (cytosol)
   Genes: Soil777|Soil777.peg.736

350. MNXR97816_c
   5,6-dihydrouracil + NAD+ <-> H+ + NADH + Uracil  (cytosol)
   Genes: Soil777|Soil777.peg.4097

351. MNXR103346_c
   Deoxyguanosine + Phosphate <-> Guanine + 2-deoxy-alpha-D-ribose 1-phosphate  (cytosol)
   Genes: Soil777|Soil777.peg.2640

352. MNXR103347_c
   Inosine + Phosphate <-> Hypoxanthine + Alpha-D-Ribose 1-phosphate  (cytosol)

353. MNXR102011_c
   Nicotinate D ribonucleoside + Phosphate <-> H+ + Nicotinate + Alpha-D-Ribose 1-phosphate  (cytosol)
   Genes: Soil777|Soil777.peg.521

354. MNXR101910_c
   H+ + Nicotinate + 5-Phospho-alpha-D-ribose 1-diphosphate -> Diphosphate + Nicotinate D-ribonucleotide  (cytosol)
   Genes: Soil777|Soil777.peg.445

355. MNXR102027_c
   Nicotinate D-ribonucleotide + H2O -> Nicotinate D ribonucleoside + Phosphate  (cytosol)
   Genes: (Soil777|Soil777.peg.3912 and Soil777|Soil777.peg.3914) or Soil777|Soil777.peg.3406

356. MNXR101978_c
   H+ + Nicotinate D-ribonucleotide + ATP -> Diphosphate + Deamino-NAD+  (cytosol)
   Genes: Soil777|Soil777.peg.3189

357. MNXR97678_c
   H2O + ATP + Deamino-NAD+ + L-Glutamine -> H+ + Diphosphate + AMP + NAD+ + L-Glutamate  (cytosol)
   Genes: Soil777|Soil777.peg.1027 or Soil777|Soil777.peg.982

358. MNXR95904_c
   2-Oxoglutarate + 5-Aminopentanoate <-> 5-Oxopentanoate + L-Glutamate  (cytosol)
   Genes: Soil777|Soil777.peg.1265

359. MNXR102248_c
   5-Oxopentanoate + H2O + NAD+ -> 2 H+ + NADH + Glutarate  (cytosol)
   Genes: Soil777|Soil777.peg.1510

360. MNXR100212_c
   Glutarate + CoA + ATP -> Glutaryl-CoA + ADP + Phosphate  (cytosol)
   Genes: Soil777|Soil777.peg.779 or Soil777|Soil777.peg.800

361. MNXR100293_c
   H+ + FAD + Glutaryl-CoA -> CO2 + Crotonoyl-CoA + FADH2  (cytosol)
   Genes: Soil777|Soil777.peg.1292

362. MNXR95305_c
   H+ + NADH + Crotonoyl-CoA -> Butanoyl-CoA + NAD+  (cytosol)
   Genes: Soil777|Soil777.peg.1154 or Soil777|Soil777.peg.1156 or Soil777|Soil777.peg.1354 or Soil777|Soil777.peg.2276 or Soil777|Soil777.peg.3617 or Soil777|Soil777.peg.4152 or Soil777|Soil777.peg.4191 or Soil777|Soil777.peg.4373

363. MNXR100777_c
   Butanoyl-CoA <-> Isobutyryl-CoA  (cytosol)
   Genes: Soil777|Soil777.peg.1555

364. MNXR95362_c
   O2 + 2 Isobutyryl-CoA -> 2 H2O + 2 2-Methylprop-2-enoyl-CoA  (cytosol)
   Genes: Soil777|Soil777.peg.3805

365. MNXR138263_c
   H2O + 2-Methylprop-2-enoyl-CoA -> (S)-3-Hydroxyisobutyryl-CoA  (cytosol)
   Genes: Soil777|Soil777.peg.1367 or Soil777|Soil777.peg.2416 or Soil777|Soil777.peg.2630 or Soil777|Soil777.peg.3825

366. MNXR137943_c
   H2O + (S)-3-Hydroxyisobutyryl-CoA -> H+ + CoA + 3-Hydroxy-2-methylpropanoate  (cytosol)
   Genes: Soil777|Soil777.peg.2238 or Soil777|Soil777.peg.2242

367. MNXR100633_c
   3-Hydroxy-2-methylpropanoate + NAD+ -> H+ + NADH + (S)-Methylmalonate semialdehyde  (cytosol)

368. MNXR101666_c
   CoA + NAD+ + (S)-Methylmalonate semialdehyde -> NADH + CO2 + Propanoyl-CoA  (cytosol)
   Genes: Soil777|Soil777.peg.1793 or Soil777|Soil777.peg.2331

369. MNXR101664_c
   CoA + NAD+ + Propanal <-> H+ + NADH + Propanoyl-CoA  (cytosol)
   Genes: Soil777|Soil777.peg.3992

370. MNXR103100_c
   ATP + Bicarbonate + Propanoyl-CoA -> H+ + ADP + (S)-Methylmalonyl-CoA + Phosphate  (cytosol)
   Genes: Soil777|Soil777.peg.4048

371. MNXR101657_c
   (R)-Methylmalonyl-CoA <-> (S)-Methylmalonyl-CoA  (cytosol)
   Genes: Soil777|Soil777.peg.3637

372. MNXR106756_c
   Pyruvate + (S)-Methylmalonyl-CoA <-> Oxaloacetate + Propanoyl-CoA  (cytosol)
   Genes: Soil777|Soil777.peg.2237 or Soil777|Soil777.peg.838 or Soil777|Soil777.peg.1302 or Soil777|Soil777.peg.3065 or Soil777|Soil777.peg.3920

373. MNXR102487_c
   Oxaloacetate + GTP -> CO2 + GDP + Phosphoenolpyruvate  (cytosol)
   Genes: Soil777|Soil777.peg.2685 or Soil777|Soil777.peg.3245

374. MNXR97218_c
   H2O + D-Erythrose 4-phosphate + Phosphoenolpyruvate -> 2-Dehydro-3-deoxy-D-arabino-heptonate 7-phosphate + Phosphate  (cytosol)
   Genes: Soil777|Soil777.peg.3852

375. MNXR97447_c
   2-Dehydro-3-deoxy-D-arabino-heptonate 7-phosphate -> 3-Dehydroquinate + Phosphate  (cytosol)
   Genes: Soil777|Soil777.peg.224

376. MNXR97449_c
   3-Dehydroquinate -> H2O + 3-Dehydroshikimate  (cytosol)
   Genes: Soil777|Soil777.peg.104 or Soil777|Soil777.peg.1572 or Soil777|Soil777.peg.3416

377. MNXR104378_c
   H+ + NADPH + 3-Dehydroshikimate -> NADP+ + Shikimate  (cytosol)
   Genes: Soil777|Soil777.peg.804 or Soil777|Soil777.peg.2188 or Soil777|Soil777.peg.1973

378. MNXR104379_c
   ATP + Shikimate -> H+ + Shikimate 5-phosphate + ADP  (cytosol)
   Genes: Soil777|Soil777.peg.298

379. MNXR103226_c
   Shikimate 5-phosphate + Phosphoenolpyruvate <-> 5-O-(1-Carboxyvinyl)-3-phosphoshikimate + Phosphate  (cytosol)
   Genes: Soil777|Soil777.peg.1664

380. MNXR96709_c
   5-O-(1-Carboxyvinyl)-3-phosphoshikimate -> Chorismate + Phosphate  (cytosol)
   Genes: Soil777|Soil777.peg.4224 or Soil777|Soil777.peg.4225

381. MNXR95440_c
   Chorismate + L-Glutamine -> 4-amino-4-deoxychorismate + L-Glutamate  (cytosol)
   Genes: Soil777|Soil777.peg.1114

382. MNXR95436_c
   4-amino-4-deoxychorismate -> H+ + Pyruvate + 4-Aminobenzoate  (cytosol)
   Genes: Soil777|Soil777.peg.1114

383. MNXR101040_c
   L-Lactate + NAD+ <-> H+ + NADH + Pyruvate  (cytosol)
   Genes: Soil777|Soil777.peg.3466

384. MNXR102391_c
   Pyruvate + ATP + Bicarbonate -> H+ + Oxaloacetate + ADP + Phosphate  (cytosol)
   Genes: Soil777|Soil777.peg.1587

385. MNXR103099_c
   ATP + Oxaloacetate -> CO2 + ADP + Phosphoenolpyruvate  (cytosol)
   Genes: Soil777|Soil777.peg.2030

386. MNXR97932_c
   D-Glycerate 2-phosphate <-> H2O + Phosphoenolpyruvate  (cytosol)
   Genes: Soil777|Soil777.peg.3559

387. MNXR103371_c
   H+ + ADP + Phosphoenolpyruvate -> Pyruvate + ATP  (cytosol)
   Genes: Soil777|Soil777.peg.2114

388. MNXR102425_c
   CoA + Pyruvate + NAD+ -> NADH + CO2 + Acetyl-CoA  (cytosol)
   Genes: Soil777|Soil777.peg.1311 or Soil777|Soil777.peg.1312

389. MNXR102430_c
   CoA + S-Acetyldihydrolipoamide <-> Dihydrolipoamide C8H17NOS2 + Acetyl-CoA  (cytosol)

390. MNXR100066_c
   Dihydrolipoamide C8H17NOS2 + NAD+ -> H+ + NADH + Lipoamide C8H15NOS2  (cytosol)
   Genes: Soil777|Soil777.peg.1668

391. MNXR95657_c
   H+ + Lipoamide C8H15NOS2 + 2-Oxoglutarate <-> CO2 + S Succinyldihydrolipoamide C12H20NO4S2  (cytosol)
   Genes: (Soil777|Soil777.peg.1151 and Soil777|Soil777.peg.2288 and Soil777|Soil777.peg.2795) or (Soil777|Soil777.peg.1721 and Soil777|Soil777.peg.2791 and Soil777|Soil777.peg.2792 and Soil777|Soil777.peg.4175)

392. MNXR95656_c
   CoA + S Succinyldihydrolipoamide C12H20NO4S2 -> Dihydrolipoamide C8H17NOS2 + Succinyl-CoA  (cytosol)
   Genes: (Soil777|Soil777.peg.3582 and Soil777|Soil777.peg.3583) or (Soil777|Soil777.peg.3581 and Soil777|Soil777.peg.3582 and Soil777|Soil777.peg.3583) or (Soil777|Soil777.peg.3582 and Soil777|Soil777.peg.3583 and Soil777|Soil777.peg.3686)

393. MNXR97451_c
   Dihydrolipoamide C8H17NOS2 + Isobutyryl-CoA <-> CoA + S 2 Methylpropionyl dihydrolipoamide  (cytosol)
   Genes: Soil777|Soil777.peg.4361 or Soil777|Soil777.peg.2734

394. MNXR100741_c
   L-Homoserine + Succinyl-CoA -> CoA + O-Succinyl-L-homoserine  (cytosol)
   Genes: Soil777|Soil777.peg.1075

395. MNXR104380_c
   L-Cysteine + O-Succinyl-L-homoserine -> H+ + Succinate + L-Cystathionine  (cytosol)
   Genes: Soil777|Soil777.peg.1580

396. MNXR99641_c
   Ubiquinone-8 + Succinate <-> Ubiquinol-8 + Fumarate  (cytosol)
   Genes: Soil777|Soil777.peg.2677

397. MNXR138059_c
   N(omega)-(L-Arginino)succinate <-> L-Arginine + Fumarate  (cytosol)
   Genes: Soil777|Soil777.peg.1021

398. MNXR95941_c
   H2O + L-Arginine -> Ammonium + L-Citrulline  (cytosol)
   Genes: Soil777|Soil777.peg.3905

399. MNXR138060_c
   L-Citrulline + ATP + L-Aspartate -> H+ + Diphosphate + AMP + N(omega)-(L-Arginino)succinate  (cytosol)
   Genes: Soil777|Soil777.peg.118

400. MNXR102137_c
   H+ + L-Citrulline + Phosphate -> Carbamoyl phosphate + Ornithine  (cytosol)
   Genes: Soil777|Soil777.peg.252

401. MNXR96080_c
   Carbamoyl phosphate + L-Aspartate -> H+ + N-Carbamoyl-L-aspartate + Phosphate  (cytosol)
   Genes: Soil777|Soil777.peg.1490

402. MNXR97428_c
   H2O + (S)-Dihydroorotate <-> H+ + N-Carbamoyl-L-aspartate  (cytosol)
   Genes: Soil777|Soil777.peg.3870

403. MNXR96482_c
   CO2 + Ammonium + ATP <-> 2 H+ + Carbamoyl phosphate + ADP  (cytosol)
   Genes: Soil777|Soil777.peg.3992

404. MNXR141874_c
   Carbamoyl phosphate + Ornithine -> H+ + Phosphate + Citrulline  (cytosol)
   Genes: Soil777|Soil777.peg.1521 or Soil777|Soil777.peg.3065 or Soil777|Soil777.peg.2772 or Soil777|Soil777.peg.3610 or Soil777|Soil777.peg.838 or Soil777|Soil777.peg.969 or Soil777|Soil777.peg.3920 or Soil777|Soil777.peg.2296 or Soil777|Soil777.peg.1302 or Soil777|Soil777.peg.3928 or Soil777|Soil777.peg.2953 or Soil777|Soil777.peg.2393 or Soil777|Soil777.peg.2362 or Soil777|Soil777.peg.1216 or Soil777|Soil777.peg.143 or Soil777|Soil777.peg.4258 or Soil777|Soil777.peg.2283

405. MNXR141914_c
   ATP + L-Aspartate + Citrulline <-> 2 H+ + Diphosphate + AMP + L Argininosuccinate  (cytosol)
   Genes: Soil777|Soil777.peg.4361 or Soil777|Soil777.peg.2734

406. MNXR95948_c
   L Argininosuccinate <-> L-Arginine + Fumarate  (cytosol)
   Genes: Soil777|Soil777.peg.1937 or Soil777|Soil777.peg.2864 or Soil777|Soil777.peg.2863

407. MNXR96981_c
   Cyanophycin (multi-Larginyl-poli [L--aspartic acid]) polimer (n) + 2 ATP + L-Aspartate + L-Arginine -> 2 H+ + Cyanophycin (multi-Larginyl-poli [L--aspartic acid]) polimer (n+2) + 2 ADP + 2 Phosphate  (cytosol)
   Genes: Soil777|Soil777.peg.3026

408. MNXR96980_c
   Cyanophycin (multi-Larginyl-poli [L--aspartic acid]) polimer (n+2) + 2 H2O -> Cyanophycin (multi-Larginyl-poli [L--aspartic acid]) polimer (n) + L-Aspartate + L-Arginine  (cytosol)
   Genes: Soil777|Soil777.peg.3033 and Soil777|Soil777.peg.44 and Soil777|Soil777.peg.45

409. MNXR96077_c
   H+ + L-Aspartate -> CO2 + Beta-Alanine  (cytosol)
   Genes: Soil777|Soil777.peg.1490

410. MNXR102345_c
   Beta-Alanine + ATP + (R)-Pantoate -> H+ + Diphosphate + AMP + (R)-Pantothenate  (cytosol)

411. MNXR103050_c
   ATP + (R)-Pantothenate -> H+ + D-4'-Phosphopantothenate + ADP  (cytosol)
   Genes: Soil777|Soil777.peg.2259

412. MNXR103118_c
   D-4'-Phosphopantothenate + L-Cysteine + CTP -> H+ + CDP + N-((R)-4-Phosphopantothenoyl)-L-cysteine + Phosphate  (cytosol)
   Genes: Soil777|Soil777.peg.3319

413. MNXR97047_c
   ATP + CMP <-> CDP + ADP  (cytosol)
   Genes: Soil777|Soil777.peg.525

414. MNXR104064_c
   CDP + Reduced thioredoxin -> Oxidized thioredoxin + H2O + DCDP  (cytosol)
   Genes: Soil777|Soil777.peg.4122

415. MNXR104766_c
   H+ + Oxidized thioredoxin + NADPH -> NADP+ + Reduced thioredoxin  (cytosol)
   Genes: Soil777|Soil777.peg.2129 or (Soil777|Soil777.peg.720 and Soil777|Soil777.peg.721 and Soil777|Soil777.peg.722)

416. MNXR101484_c
   L-Methionine Sulfoxide + Reduced thioredoxin -> Oxidized thioredoxin + H2O + L-Methionine  (cytosol)

417. MNXR138033_c
   H+ + Thiosulfate + O Acetyl L homoserine + 2 Reduced thioredoxin <-> 3 Sulfite + 2 Oxidized thioredoxin + Acetate + L-Homocysteine  (cytosol)
   Genes: Soil777|Soil777.peg.2419 or Soil777|Soil777.peg.1162 or Soil777|Soil777.peg.2417 or Soil777|Soil777.peg.2144